Cardiolipin Biosynthesis CL(18:0/18:0/18:1(11Z)/18:2(9Z,12Z)) (SMP0028034, PW028911)

Organism: Homo sapiens
Category: Metabolite Pathway / Metabolic

Summary
Cardiolipin (CL) is an important component of the inner mitochondrial membrane where it constitutes about 20% of the total lipid composition. It is essential for the optimal function of numerous enzymes that are involved in mitochondrial energy metabolism. (Wikipedia) Cardiolipin biosynthesis occurs mainly in the mitochondria, but there also exists an alternative synthesis route for CDP-diacylglycerol that takes place in the endoplasmic reticulum. This second route may supplement this pathway. All membrane-localized enzymes are coloured dark green in the image. First, dihydroxyacetone phosphate (or glycerone phosphate) from glycolysis is used by the cytosolic enzyme glycerol-3-phosphate dehydrogenase [NAD(+)] to synthesize sn-glycerol 3-phosphate. Second, the mitochondrial outer membrane enzyme glycerol-3-phosphate acyltransferase esterifies an acyl-group to the sn-1 position of sn-glycerol 3-phosphate to form 1-acyl-sn-glycerol 3-phosphate (lysophosphatidic acid or LPA). Third, the enzyme 1-acyl-sn-glycerol-3-phosphate acyltransferase converts LPA into phosphatidic acid (PA or 1,2-diacyl-sn-glycerol 3-phosphate) by esterifying an acyl-group to the sn-2 position of the glycerol backbone. PA is then transferred to the inner mitochondrial membrane to continue cardiolipin synthesis. Fourth, magnesium-dependent phosphatidate cytidylyltransferase catalyzes the conversion of PA into CDP-diacylglycerol. Fifth, CDP-diacylglycerol--glycerol-3-phosphate 3-phosphatidyltransferase synthesizes phosphatidylglycerophosphate (PGP). Sixth, phosphatidylglycerophosphatase and protein-tyrosine phosphatase dephosphorylates PGP to form phosphatidylglycerol (PG). Last, cardiolipin synthase catalyzes the synthesis of cardiolipin by transferring a phosphatidyl group from a second CDP-diacylglycerol to PG. It requires a divalent metal cation cofactor.

Reactions and transport
1. NADH + Dihydroxyacetone phosphate + Hydrogen Ion => NAD + Glycerol 3-phosphate; catalysed by Glycerol-3-phosphate dehydrogenase [NAD(+)], cytoplasmic (GPD1)
2. Stearoyl-CoA + Glycerol 3-phosphate => Coenzyme A + LPA(18:0/0:0); catalysed by Glycerol-3-phosphate acyltransferase 1, mitochondrial (GPAM)
3. Stearoyl-CoA + LPA(18:0/0:0) => Coenzyme A + PA(18:0/18:0); catalysed by 1-acyl-sn-glycerol-3-phosphate acyltransferase epsilon (AGPAT5)
4. Cytidine triphosphate + PA(18:0/18:0) => Pyrophosphate + CDP-DG(18:0/18:0); catalysed by Phosphatidate cytidylyltransferase 2 (CDS2); EC 2.7.7.41
5. CDP-DG(18:0/18:0) + Glycerol 3-phosphate => Cytidine monophosphate + PGP(18:0/18:0); catalysed by CDP-diacylglycerol--glycerol-3-phosphate 3-phosphatidyltransferase, mitochondrial (PGS1); EC 2.7.8.5
6. Water + PGP(18:0/18:0) => PG(18:0/18:0) + Phosphate; catalysed by Phosphatidylglycerophosphatase and protein-tyrosine phosphatase 1 (PTPMT1)
7. PG(18:0/18:0) + CDP-DG(18:1(11Z)/18:2(9Z,12Z)) => Cytidine monophosphate + CL(18:0/18:0/18:1(11Z)/18:2(9Z,12Z)); catalysed by Cardiolipin synthase (CRLS1)

Linked pathways
Glycolysis via Dihydroxyacetone phosphate

Proteins
Phosphatidate cytidylyltransferase 2 (CDS2, O95674); Cardiolipin synthase (CRLS1, Q9UJA2); CDP-diacylglycerol--glycerol-3-phosphate 3-phosphatidyltransferase, mitochondrial (PGS1, Q32NB8); Glycerol-3-phosphate acyltransferase 1, mitochondrial (GPAM, Q9HCL2); Glycerol-3-phosphate dehydrogenase [NAD(+)], cytoplasmic (GPD1, P21695); Phosphatidylglycerophosphatase and protein-tyrosine phosphatase 1 (PTPMT1, Q8WUK0); 1-acyl-sn-glycerol-3-phosphate acyltransferase epsilon (AGPAT5, Q9NUQ2)

Metabolites
CDP-DG(18:0/18:0); CDP-DG(18:1(11Z)/18:2(9Z,12Z)); CL(18:0/18:0/18:1(11Z)/18:2(9Z,12Z)); Coenzyme A; Cytidine monophosphate; Cytidine triphosphate; Dihydroxyacetone phosphate; Glycerol 3-phosphate; Hydrogen Ion; LPA(18:0/0:0); NAD; NADH; PA(18:0/18:0); PG(18:0/18:0); PGP(18:0/18:0); Phosphate; Pyrophosphate; Stearoyl-CoA; Water

References
PMID 16678169, PMID 21173190, PMID 22409430, PMID 18238778, PMID 16460752, PMID 24549054, PMID 7772607, PMID 14702039, PMID 17974005